Thiamine metabolism in Chlamydia pneumoniae J138
Subsystem of 138677.3 (emmamglass/PATHGENN), a genome-scale metabolic model of Chlamydia pneumoniae J138. It holds 3 reactions and 2 genes.
The model file names no subsystems; reactions are grouped by the subsystem or pathway that their identifiers have in BiGG, VMH, KEGG or MetaCyc, so a group may be only a fragment of its pathway.
Gene identifiers with a prefix, such as cpn:CPn1060, appear to be sequence matches in KEGG and can belong to other species.

1. 1-Deoxy-D-Xylulose-5-Phosphate Synthase, EC 2.2.1.7
   Pyruvate + H+ + Glyceraldehyde3-phosphate => CO2 + 1-deoxy-D-xylulose5-phosphate  (cytosol)
   Genes: cpn:CPn1060

2. Thiamin Diphosphate Phosphohydrolase, EC 3.6.1.15
   H2O + TPP <=> Phosphate + H+ + Thiamine phosphate  (cytosol)
   Genes: psuu:Psuf_007680

3. Rxnqt-4191.D, EC 3.1.3.-, 3.1.3.100, 3.1.3.2
   Thiamine phosphate + H2O => Thiamin + Phosphate + H+  (cytosol)
   Genes: psuu:Psuf_007680

Genes: cpn:CPn1060, psuu:Psuf_007680